One subsystem of Model Exported from COBRA Toolbox (hongzhonglu/yeast_GEM_multi_omics_analysis), a genome-scale metabolic model of Saccharomyces cerevisiae S288C: 15 reactions and 4 genes.

- UDP-D-galactose (s_1541) => UDP-D-galactose (s_1542) in the cytoplasm. UDPgalactose transport, encoded by HUT1 [YPL244C].
- GDP (s_0740) <=> GDP (s_0739) in the cytoplasm. GDP transport, no gene assigned.
- H+ (s_0794) <=> H+ (s_0797) in the cytoplasm. H+ diffusion, no gene assigned.
- H2O (s_0803) <=> H2O (s_0806) in the cytoplasm. water diffusion, no gene assigned.
- ceramide backbone (s_3721) => ceramide backbone (s_3722) in the cytoplasm. ceramide transport, no gene assigned. pseudo-reaction part of the SLIMEr formalism (PR #112); units in mg/gDWh
- inositol phosphomannosylinositol phosphoceramide backbone (s_0859) => inositol phosphomannosylinositol phosphoceramide backbone (s_3723) in the cytoplasm. inositol phosphomannosylinositol phosphoceramide transport, no gene assigned. pseudo-reaction part of the SLIMEr formalism (PR #112); units in mg/gDWh
- inositol-P-ceramide backbone (s_0892) => inositol-P-ceramide backbone (s_3724) in the cytoplasm. inositol-P-ceramide transport, no gene assigned. pseudo-reaction part of the SLIMEr formalism (PR #112); units in mg/gDWh
- mannosylinositol phosphorylceramide backbone (s_1114) => mannosylinositol phosphorylceramide backbone (s_3725) in the cytoplasm. mannosylinositol phosphorylceramide transport, no gene assigned. pseudo-reaction part of the SLIMEr formalism (PR #112); units in mg/gDWh
- H2O + Ca(2+) + ATP => H+ + phosphate + Ca(2+) + ADP in the cytoplasm. Calcium-transporting ATPase 2 (EC 3.6.3.8) (Golgi Ca(2+)-ATPase), encoded by PMR1 [YGL167C]. added after new annotation (PR #142)
- chloride (s_3926) <=> chloride (s_3778) in the cytoplasm. Anion/proton exchange transporter GEF1 (CLC protein GEF1) (ClC-A) (ClC-Y1) (Voltage-gated chloride channel) [Cleaved into: GEF1 N-terminal; GEF1 C-terminal], encoded by GEF1 [YJR040W]. added after new annotation (PR #142)
- ATP + H2O + Cu2(+) => ADP + H+ + phosphate + Cu2(+) in the cytoplasm. Copper-transporting ATPase (EC 3.6.3.54) (Cu(2+)-ATPase), encoded by CCC2 [YDR270W]. added after new annotation (PR #142)
- phosphate (s_1322) <=> phosphate (s_1325) in the cytoplasm. phosphate transport, no gene assigned.
- UDP (s_1538) <=> UDP (s_1539) in the cytoplasm. UDP transport, no gene assigned. added after Gapfilling (PR #185); unknown transporter
- UMP (s_1545) <=> UMP (s_1546) in the cytoplasm. UMP transport, no gene assigned.
- UDP-N-acetyl-alpha-D-glucosamine (s_1544) <=> UDP-N-acetyl-alpha-D-glucosamine (s_4025) in the cytoplasm. UDP-N-acetyl-alpha-D-glucosamine transport, no gene assigned.

Subsystem: Transport [c, g]